Organism: Caenorhabditis elegans
Category: Metabolic

## Description
A triglyceride (TG, triacylglycerol, TAG, or triacylglyceride) is an ester derived from glycerol and three fatty acids. Triglycerides are the main constituents of body fat in humans and other animals, as well as vegetable fat (Wikipedia). De novo biosynthesis of triglycerides is also known as the phosphatidic acid pathway. All membrane-localized enzymes are coloured dark green in the image. First, dihydroxyacetone phosphate (or glycerone phosphate) from glycolysis is used by the cytoplasmic enzyme glycerol-3-phosphate dehydrogenase [NAD(+)] to synthesize sn-glycerol 3-phosphate. Second, the mitochondrial outer membrane enzyme glycerol-3-phosphate acyltransferase esterifies an acyl-group to the sn-1 position of sn-glycerol 3-phosphate to form 1-acyl-sn-glycerol 3-phosphate (lysophosphatidic acid or LPA). The next three steps are localized to the endoplasmic reticulum membrane. The enzyme 1-acyl-sn-glycerol-3-phosphate acyltransferase converts LPA into phosphatidic acid (1,2-diacyl-sn-glycerol 3-phosphate) by esterifying an acyl-group to the sn-2 position of the glycerol backbone. Next, phosphatidate phosphatase catalyzes the conversion of phosphatidic acid into diacylglycerol. Last, the enzyme diacylglycerol O-acyltransferase synthesizes triacylglycerol from diacylglycerol and a fatty acyl-CoA.

## Reactions and transport
1. NADH + Dihydroxyacetone phosphate + Hydrogen Ion => NAD + Glycerol 3-phosphate; catalyst: Glycerol-3-phosphate dehydrogenase [NAD(+)], cytoplasmic (gpdh-2)
2. Arachidonyl-CoA + Glycerol 3-phosphate => Coenzyme A + LPA(20:4(5Z,8Z,11Z,14Z)/0:0); catalyst: Probable glycerol-3-phosphate acyltransferase, mitochondrial (acl-6)
3. Transport: LPA(20:4(5Z,8Z,11Z,14Z)/0:0) [Mitochondrial Outer Membrane] => LPA(20:4(5Z,8Z,11Z,14Z)/0:0) [Endoplasmic Reticulum Membrane]
4. LPA(20:4(5Z,8Z,11Z,14Z)/0:0) + Eicosatetraenoyl-CoA => Coenzyme A + PA(20:4(5Z,8Z,11Z,14Z)/20:4(8Z,11Z,14Z,17Z)); catalyst: Putative 1-acyl-sn-glycerol-3-phosphate acyltransferase acl-1 (acl-1)
5. Water + PA(20:4(5Z,8Z,11Z,14Z)/20:4(8Z,11Z,14Z,17Z)) => DG(20:4(5Z,8Z,11Z,14Z)/20:4(8Z,11Z,14Z,17Z)/0:0) + Phosphate; catalyst: LiPIN (Mammalian lipodystrophy associated) homolog (lpin-1)
6. Eicosapentaenoyl-CoA + DG(20:4(5Z,8Z,11Z,14Z)/20:4(8Z,11Z,14Z,17Z)/0:0) => Coenzyme A + TG(20:4(5Z,8Z,11Z,14Z)/20:4(8Z,11Z,14Z,17Z)/20:5(5Z,8Z,11Z,14Z,17Z)); catalyst: O-acyltransferase (mboa-2)

## Linked pathways
Glycolysis via Dihydroxyacetone phosphate

## Proteins
Probable glycerol-3-phosphate dehydrogenase 2 (gpdh-2, P34517); O-acyltransferase (mboa-2, Q9NCE1); LiPIN (Mammalian lipodystrophy associated) homolog (lpin-1, Q9XXT5); Putative 1-acyl-sn-glycerol-3-phosphate acyltransferase acl-1 (acl-1, Q93841); Probable glycerol-3-phosphate acyltransferase, mitochondrial (acl-6, Q22949)

## Metabolites
Arachidonyl-CoA; Coenzyme A; DG(20:4(5Z,8Z,11Z,14Z)/20:4(8Z,11Z,14Z,17Z)/0:0); Dihydroxyacetone phosphate; Eicosapentaenoyl-CoA; Eicosatetraenoyl-CoA; Glycerol 3-phosphate; Hydrogen Ion; LPA(20:4(5Z,8Z,11Z,14Z)/0:0); NAD; NADH; PA(20:4(5Z,8Z,11Z,14Z)/20:4(8Z,11Z,14Z,17Z)); Phosphate; TG(20:4(5Z,8Z,11Z,14Z)/20:4(8Z,11Z,14Z,17Z)/20:5(5Z,8Z,11Z,14Z,17Z)); Water

Pathway: De Novo Triacylglycerol Biosynthesis TG(20:4(5Z,8Z,11Z,14Z)/20:4(8Z,11Z,14Z,17Z)/20:5(5Z,8Z,11Z,14Z,17Z)) (SMP0086398, PW087417)